SRR9205817.asm1 (Gibbons-Lab/2021_microbiome_course_data): Heavy Metal Tolerance
Organism: an organism or community that the file does not name
4 reactions and 2 genes.
The model file names no subsystems; reactions are grouped by the subsystem or pathway that their identifiers have in BiGG, VMH, KEGG or MetaCyc, so a group may be only a fragment of its pathway.

1. Cadmium  Cd2  transport out via proton antiport  cytosolexternal
   Cadmium [cytosol] + H+ [periplasm] → Cadmium [extracellular space] + H+ [cytosol]
   Genes: k141_14_44 and k141_96_23

2. Cadmium  Cd2  transport out via proton antiport  periplasmexternal
   Cadmium [periplasm] + H+ [periplasm] → Cadmium [extracellular space] + H+ [cytosol]
   Genes: k141_14_44 and k141_96_23

3. Zinc  Zn2  transport out via proton antiport  cytosolexternal
   H+ [periplasm] + Zinc [cytosol] → H+ [cytosol] + Zinc [extracellular space]
   Genes: k141_14_44 and k141_96_23

4. Zinc  Zn2  transport out via proton antiport  periplasmexternal
   H+ [periplasm] + Zinc [periplasm] → H+ [cytosol] + Zinc [extracellular space]
   Genes: k141_14_44 and k141_96_23